One subsystem of VYCS01-draft (chinnyy/Gapseq_sponge_MAGs), a genome-scale metabolic model of an organism or community that the file does not name: 7 reactions and 2 genes.

1. L-Aspartate:2-oxoglutarate aminotransferase, EC 2.6.1.1
   2-Oxoglutarate + L-Aspartate ⇌ L-Glutamate + Oxaloacetate  (cytosol)
   Genes: contig_1_527768_526629 or contig_1_304857_303691

2. L-Phenylalanine:2-oxoglutarate aminotransferase, EC 2.6.1.1
   2-Oxoglutarate + L-Phenylalanine ⇌ L-Glutamate + Phenylpyruvate  (cytosol)
   Genes: contig_1_527768_526629 or contig_1_304857_303691

3. L-Tyrosine:2-oxoglutarate aminotransferase, EC 2.6.1.1
   2-Oxoglutarate + L-Tyrosine ⇌ L-Glutamate + p-hydroxyphenylpyruvate  (cytosol)
   Genes: contig_1_527768_526629 or contig_1_304857_303691

4. L-Cysteine:2-oxoglutarate aminotransferase, EC 2.6.1.1
   2-Oxoglutarate + L-Cysteine ⇌ L-Glutamate + Mercaptopyruvate  (cytosol)
   Genes: contig_1_527768_526629 or contig_1_304857_303691

5. L-Cysteate:2-oxoglutarate aminotransferase, EC 2.6.1.1
   2-Oxoglutarate + L-Cysteate ⇌ L-Glutamate + 3-Sulfopyruvate  (cytosol)
   Genes: contig_1_527768_526629 or contig_1_304857_303691

6. 3-Sulfino-L-alanine:2-oxoglutarate aminotransferase, EC 2.6.1.1
   2-Oxoglutarate + 3-Sulfinoalanine ⇌ L-Glutamate + 3-Sulfinopyruvate  (cytosol)
   Genes: contig_1_527768_526629 or contig_1_304857_303691

7. L-erythro-4-Hydroxyglutamate:2-oxoglutarate aminotransferase, EC 2.6.1.1
   2-Oxoglutarate + (2S,4R)-2-amino-4-hydroxypentanedioate ⇌ L-Glutamate + (2R)-2-hydroxy-4-oxopentanedioate  (cytosol)
   Genes: contig_1_527768_526629 or contig_1_304857_303691

Genes: contig_1_527768_526629, contig_1_304857_303691

Subsystem: L-aspartate biosynthesis